Pathway: Phenylalanine, tyrosine and tryptophan biosynthesis - Aquimarina sp. ERC-38
KEGG pathway aqe00400
Organism: Aquimarina sp. ERC-38 (Prokaryotes > Bacteria > Bacteroidota > Aquimarina)
Genes are placed on KEGG's reference pathway by orthology. The organism may not use every step.
Class: Metabolism > Amino acid metabolism

[Tryptophan biosynthesis, chorismate => tryptophan (module M00023, complete in this genome)]
1. Chorismate => Anthranilate. Chorismate + Ammonia <=> Anthranilate + Pyruvate + H2O (R00985, EC 4.1.3.27). Catalysed by anthranilate synthase component I: NBT05_09890; anthranilate synthase component II: NBT05_09885. Alternatively: Chorismate + L-Glutamine <=> Anthranilate + Pyruvate + L-Glutamate (R00986, EC 4.1.3.27). Catalysed by anthranilate synthase component I: NBT05_09890; anthranilate synthase component II: NBT05_09885.
2. Anthranilate <=> N-(5-Phospho-D-ribosyl)anthranilate. N-(5-Phospho-D-ribosyl)anthranilate + Diphosphate <=> Anthranilate + 5-Phospho-alpha-D-ribose 1-diphosphate (R01073, EC 2.4.2.18). Catalysed by anthranilate phosphoribosyltransferase: trpD (NBT05_09880).
3. N-(5-Phospho-D-ribosyl)anthranilate <=> 1-(2-Carboxyphenylamino)-1-deoxy-D-ribulose 5-phosphate (R03509, EC 5.3.1.24). Catalysed by phosphoribosylanthranilate isomerase: NBT05_09860.
4. 1-(2-Carboxyphenylamino)-1-deoxy-D-ribulose 5-phosphate <=> Indoleglycerol phosphate. 1-(2-Carboxyphenylamino)-1-deoxy-D-ribulose 5-phosphate <=> Indoleglycerol phosphate + CO2 + H2O (R03508, EC 4.1.1.48). Catalysed by indole-3-glycerol phosphate synthase: trpC (NBT05_09870).
5. Indoleglycerol phosphate <=> L-Tryptophan. L-Serine + Indoleglycerol phosphate <=> L-Tryptophan + D-Glyceraldehyde 3-phosphate + H2O (R02722, EC 4.2.1.20). Catalysed by tryptophan synthase alpha chain: trpA (NBT05_09845); tryptophan synthase beta chain: trpB (NBT05_09850).

[Shikimate pathway, phosphoenolpyruvate + erythrose-4P => chorismate (module M00022, partly present)]
1. Phosphoenolpyruvate + D-Erythrose 4-phosphate => 2-Dehydro-3-deoxy-D-arabino-heptonate 7-phosphate. Reaction R01826. No gene is listed for this step.
2. 2-Dehydro-3-deoxy-D-arabino-heptonate 7-phosphate => 3-Dehydroquinate. 2-Dehydro-3-deoxy-D-arabino-heptonate 7-phosphate <=> 3-Dehydroquinate + Orthophosphate (R03083, EC 4.2.3.4). Catalysed by 3-dehydroquinate synthase: aroB (NBT05_11230).
3. 3-Dehydroquinate <=> 3-Dehydroshikimate. 3-Dehydroquinate <=> 3-Dehydroshikimate + H2O (R03084, EC 4.2.1.10). Catalysed by 3-dehydroquinate dehydratase II: aroQ (NBT05_13630).
4. 3-Dehydroshikimate <=> Shikimate. Reaction R02413. No gene is listed for this step.
5. Shikimate => Shikimate 3-phosphate. ATP + Shikimate <=> ADP + Shikimate 3-phosphate (R02412, EC 2.7.1.71). Catalysed by shikimate kinase: NBT05_00020.
6. Shikimate 3-phosphate <=> 5-O-(1-Carboxyvinyl)-3-phosphoshikimate. Phosphoenolpyruvate + Shikimate 3-phosphate <=> Orthophosphate + 5-O-(1-Carboxyvinyl)-3-phosphoshikimate (R03460, EC 2.5.1.19). Catalysed by 3-phosphoshikimate 1-carboxyvinyltransferase: NBT05_08430.
7. 5-O-(1-Carboxyvinyl)-3-phosphoshikimate => Chorismate. 5-O-(1-Carboxyvinyl)-3-phosphoshikimate <=> Chorismate + Orthophosphate (R01714, EC 4.2.3.5). Catalysed by chorismate synthase: aroC (NBT05_14695).

[Phenylalanine biosynthesis, chorismate => phenylpyruvate => phenylalanine (module M00024, partly present)]
1. Chorismate <=> Prephenate (R01715, EC 5.4.99.5). Catalysed by chorismate mutase: NBT05_00500.
2. Prephenate => Phenylpyruvate. Prephenate <=> Phenylpyruvate + H2O + CO2 (R01373, EC 4.2.1.51). Catalysed by prephenate dehydratase: NBT05_00515.
3. Phenylpyruvate <=> L-Phenylalanine. L-Phenylalanine + 2-Oxoglutarate <=> Phenylpyruvate + L-Glutamate (R00694, EC 2.6.1.1, 2.6.1.9). Catalysed by aspartate aminotransferase: NBT05_08760, NBT05_16690; histidinol-phosphate aminotransferase: NBT05_14530, hisC (NBT05_15170).

[Tyrosine biosynthesis, chorismate => HPP => tyrosine (module M00025, partly present)]
1. Chorismate <=> Prephenate. Reaction R01715 (NBT05_00500), as in step 1 of module M00024.
2. Prephenate <=> 3-(4-Hydroxyphenyl)pyruvate. Prephenate + NAD+ <=> 3-(4-Hydroxyphenyl)pyruvate + CO2 + NADH + H+ (R01728, EC 1.3.1.12). Catalysed by prephenate dehydrogenase: NBT05_00505.
3. 3-(4-Hydroxyphenyl)pyruvate <=> L-Tyrosine. L-Tyrosine + 2-Oxoglutarate <=> 3-(4-Hydroxyphenyl)pyruvate + L-Glutamate (R00734, EC 2.6.1.1, 2.6.1.9). Catalysed by aspartate aminotransferase: NBT05_08760, NBT05_16690; histidinol-phosphate aminotransferase: NBT05_14530, hisC.

[Further reactions]
* L-Arogenate => L-Phenylalanine. L-Arogenate <=> L-Phenylalanine + H2O + CO2 (R00691, EC 4.2.1.51). Catalysed by prephenate dehydratase: NBT05_00515.
* Indoleglycerol phosphate <=> Indole. Indoleglycerol phosphate <=> Indole + D-Glyceraldehyde 3-phosphate (R02340, EC 4.2.1.20). Catalysed by tryptophan synthase alpha chain: trpA; tryptophan synthase beta chain: trpB.
* Indole => L-Tryptophan. L-Serine + Indole <=> L-Tryptophan + H2O (R00674, EC 4.2.1.20). Catalysed by tryptophan synthase alpha chain: trpA; tryptophan synthase beta chain: trpB.
* L-Phenylalanine => L-Tyrosine. Tetrahydrobiopterin + L-Phenylalanine + Oxygen <=> Dihydrobiopterin + L-Tyrosine + H2O (R01795, EC 1.14.16.1). Catalysed by phenylalanine-4-hydroxylase: NBT05_01440.

[Modules complete in this genome]
* Tryptophan biosynthesis, chorismate => tryptophan (M00023)
